Pentose phosphate pathway in Escherichia coli KTE218
Subsystem of AGORA2 Escherichia coli KTE218, a genome-scale metabolic model of Escherichia coli KTE218, version 2.01. It holds 31 reactions and 48 genes.

1. 5-dehydro-D-gluconate reductase, EC 1.1.1.69
   5-Dehydro-D-gluconate + proton + Nicotinamide adenine dinucleotide phosphate - reduced ⇌ D-gluconate + Nicotinamide adenine dinucleotide phosphate  (cytosol)
   Genes: A17A_RS19750 or (WP_000345753.1 or WP_000998695.1)

2. Gluconate dehydratase, EC 4.2.1.39
   D-gluconate → 2-Dehydro-3-deoxy-D-gluconate + Water  (cytosol)
   Genes: WP_001273940.1

3. gluconokinase, EC 2.7.1.12
   ATP + D-gluconate → 6-Phospho-D-gluconate + ADP + proton  (cytosol)
   Genes: (WP_000108320.1 or A17A_RS02245 or A17A_RS19740) or (WP_000108320.1 or A17A_RS19740 or A17A_RS02245)

4. 6-phosphogluconate dehydratase, EC 4.2.1.12
   6-Phospho-D-gluconate → 2-Dehydro-3-deoxy-D-gluconate 6-phosphate + Water  (cytosol)
   Genes: 1181764.3.2714_2.peg

5. 2-dehydro-3-deoxy-phosphogluconate aldolase, EC 4.1.2.14
   2-Dehydro-3-deoxy-D-gluconate 6-phosphate → Glyceraldehyde 3-phosphate + Pyruvate  (cytosol)

6. 2-Deoxy-D-ribose-5-phosphate acetaldehyde-lyase, EC 4.1.2.4
   2-deoxy-D-ribose 5-phosphate(2-) ⇌ Acetaldehyde + Glyceraldehyde 3-phosphate  (cytosol)
   Genes: A17A_RS19180

7. Transaldolase, EC 2.2.1.2
   Glyceraldehyde 3-phosphate + Sedoheptulose 7-phosphate ⇌ D-Erythrose 4-phosphate + D-Fructose 6-phosphate  (cytosol)
   Genes: 1181764.3.3394_41.peg or 1181764.3.877_41.peg

8. Sedoheptulose 1,7-bisphosphate D-glyceraldehyde-3-phosphate-lyase, EC 4.1.2.13
   Sedoheptulose 1,7-bisphosphate ⇌ Dihydroxyacetone phosphate + D-Erythrose 4-phosphate  (cytosol)
   Genes: A17A_RS05280 or A17A_RS08930 or WP_000440772.1

9. Transketolase, EC 2.2.1.1
   D-Erythrose 4-phosphate + D-xylulose 5-phosphate(2-) ⇌ D-Fructose 6-phosphate + Glyceraldehyde 3-phosphate  (cytosol)
   Genes: 1181764.3.3395_42.peg or 1181764.3.3838_42.peg or 1181764.3.4912_42.peg

10. D-xylulose-5-phosphate:thiamin diphosphate glycolaldehydetransferase
   proton + Thiamine diphosphate + D-xylulose 5-phosphate(2-) ⇌ alpha,beta-Dihydroxyethyl-ThDP + Glyceraldehyde 3-phosphate  (cytosol)
   Genes: WP_000006816.1

11. Transketolase, EC 2.2.1.1
   alpha-D-Ribose 5-phosphate + D-xylulose 5-phosphate(2-) ⇌ Glyceraldehyde 3-phosphate + Sedoheptulose 7-phosphate  (cytosol)
   Genes: 1181764.3.3395_42.peg or 1181764.3.3838_42.peg or 1181764.3.4912_42.peg

12. ATPSedoheptulose 7-phosphate 1-phosphotransferase, EC 2.7.1.11
   ATP + Sedoheptulose 7-phosphate → ADP + proton + Sedoheptulose 1,7-bisphosphate  (cytosol)
   Genes: A17A_RS22045

13. Phosphogluconate Dehydrogenase, EC 1.1.1.351, 1.1.1.44
   6-Phospho-D-gluconate + Nicotinamide adenine dinucleotide phosphate → Carbon dioxide + Nicotinamide adenine dinucleotide phosphate - reduced + D-ribulose 5-phosphate(2-)  (cytosol)
   Genes: 1181764.3.2979_18.peg

14. Ribulose 5-Phosphate 3-Epimerase, EC 5.1.3.1
   D-ribulose 5-phosphate(2-) ⇌ D-xylulose 5-phosphate(2-)  (cytosol)
   Genes: A17A_RS02545 or WP_000816280.1

15. Ribose-5-Phosphate Isomerase, EC 5.3.1.6
   alpha-D-Ribose 5-phosphate ⇌ D-ribulose 5-phosphate(2-)  (cytosol)
   Genes: 1181764.3.437_40.peg

16. Deoxyribokinase, EC 2.7.1.15
   ATP + 2-deoxy-D-ribose → 2-deoxy-D-ribose 5-phosphate(2-) + ADP + proton  (cytosol)
   Genes: WP_000196712.1 or WP_000350265.1 or A17A_RS17685 or WP_001361088.1 or A17A_RS00580

17. 2-Deoxy-D-Ribose 1-Phosphate 1, 5-Phosphomutase Ec:5.4.2.7
   2-Deoxy-D-ribose 1-phosphate ⇌ 2-deoxy-D-ribose 5-phosphate(2-)  (cytosol)
   Genes: (WP_000816471.1 or WP_000090568.1 or A17A_RS19170) or A17A_RS20345

18. glucose 6-phosphate dehydrogenase
   D-Glucose 6-phosphate + Nicotinamide adenine dinucleotide phosphate → 6-phospho-D-glucono-1,5-lactone + proton + Nicotinamide adenine dinucleotide phosphate - reduced  (cytosol)
   Genes: A17A_RS10505 or WP_000301727.1

19. 6-Phosphogluconolactonase, EC 3.1.1.31
   6-phospho-D-glucono-1,5-lactone + Water → 6-Phospho-D-gluconate + proton  (cytosol)
   Genes: 1181764.3.1649_32.peg

20. Glucose dehydrogenase (ubiquinone-8 as acceptor), periplasmatic
   D-glucose [periplasm] + Water [periplasm] + Ubiquinone-8 [cytosol] → D-gluconate [periplasm] + proton [periplasm] + Ubiquinol-8 [cytosol]

21. beta-D-Glucose:quinone 1-oxoreductase (menaquinone)
   beta D-glucose + Menaquinone 8 ⇌ Gluconolactone + Menaquinol 8  (cytosol)
   Genes: 1181764.3.1002_17.peg

22. beta-D-Glucose:quinone 1-oxoreductase (ubiquinone), irreversible
   beta D-glucose + Ubiquinone-8 → Gluconolactone + Ubiquinol-8  (cytosol)
   Genes: 1181764.3.1002_17.peg

23. ATP:Sedoheptulose 1-Phosphotransferase, EC 2.7.1.3
   Sedoheptulose + ATP ⇌ Sedoheptulose 1-phosphate + ADP + proton  (cytosol)
   Genes: A17A_RS21735

24. L-idonate 5-dehydrogenase, EC 1.1.1.264
   5-Dehydro-D-gluconate + proton + Nicotinamide adenine dinucleotide - reduced ⇌ L-Idonate + Nicotinamide adenine dinucleotide  (cytosol)
   Genes: (A17A_RS19745 or WP_001197423.1) or (WP_001197423.1 or A17A_RS19745)

25. L-indonate 5-dehydrogenase (NADP), EC 1.1.1.264
   5-Dehydro-D-gluconate + proton + Nicotinamide adenine dinucleotide phosphate - reduced → L-Idonate + Nicotinamide adenine dinucleotide phosphate  (cytosol)
   Genes: (A17A_RS19745 or WP_001197423.1) or (WP_001197423.1 or A17A_RS19745)

26. Phosphopentomutase, EC 5.4.2.-, 5.4.2.2, 5.4.2.7
   alpha-D-Ribose 1-phosphate ⇌ alpha-D-Ribose 5-phosphate  (cytosol)
   Genes: (WP_000816471.1 or WP_000090568.1 or A17A_RS19170) or (A17A_RS12620 or WP_000775772.1) or A17A_RS20345

27. Phosphoribosylpyrophosphate Synthetase, EC 2.7.6.1
   ATP + alpha-D-Ribose 5-phosphate ⇌ AMP + proton + 5-Phospho-alpha-D-ribose 1-diphosphate  (cytosol)
   Genes: WP_001298109.1 or A17A_RS13170

28. Ribokinase, EC 2.7.1.15
   ATP + D-ribose → ADP + proton + alpha-D-Ribose 5-phosphate  (cytosol)
   Genes: A17A_RS17685 or A17A_RS00580 or WP_001361088.1 or WP_000350265.1 or WP_000196712.1

29. D-Ribulokinase, EC 2.7.1.47
   ATP + D-ribulose → ADP + proton + D-ribulose 5-phosphate(2-)  (cytosol)
   Genes: (A17A_RS18760 or WP_000951859.1) or (A17A_RS08895 or WP_001195613.1)

30. L-ribulokinase (L-ribulose), EC 2.7.1.16
   ATP + L-Ribulose → ADP + proton + L-Ribulose 5-phosphate  (cytosol)
   Genes: A17A_RS18760 or WP_000951859.1

31. Xylulokinase, EC 2.7.1.17
   ATP + D-xylulose → ADP + proton + D-xylulose 5-phosphate(2-)  (cytosol)
   Genes: A17A_RS01590

Genes: A17A_RS19750, WP_000345753.1, WP_000998695.1, WP_000196712.1, WP_000350265.1, A17A_RS17685, WP_001361088.1, A17A_RS00580, A17A_RS19180, 1181764.3.2714_2.peg, A17A_RS05280, A17A_RS08930, WP_000440772.1, A17A_RS10505, WP_000301727.1, WP_001273940.1, 1181764.3.2979_18.peg, WP_000108320.1, A17A_RS02245, A17A_RS19740, 1181764.3.1002_17.peg, A17A_RS21735, A17A_RS19745, WP_001197423.1, A17A_RS22045, 1181764.3.1649_32.peg, WP_000816471.1, WP_000090568.1, A17A_RS19170, A17A_RS12620, WP_000775772.1, A17A_RS20345, WP_001298109.1, A17A_RS13170, A17A_RS18760, WP_000951859.1, A17A_RS08895, WP_001195613.1, A17A_RS02545, WP_000816280.1, 1181764.3.437_40.peg, 1181764.3.3394_41.peg, 1181764.3.877_41.peg, WP_000006816.1, 1181764.3.3395_42.peg, 1181764.3.3838_42.peg, 1181764.3.4912_42.peg, A17A_RS01590